Carbohydrate Metabolism in an organism or community that the file does not name
Subsystem of SRR9274796.asm1 (Gibbons-Lab/2021_microbiome_course_data), a genome-scale metabolic model of an organism or community that the file does not name. It holds 5 reactions and 2 genes.
The model file names no subsystems; reactions are grouped by the subsystem or pathway that their identifiers have in BiGG, VMH, KEGG or MetaCyc, so a group may be only a fragment of its pathway.

1. Alpha-D-Glucose 1-epimerase
   D-Glucose <-> Beta-D-Glucose  (cytosol)

2. ATP D-glucose 6-phosphotransferase
   ATP + Beta-D-Glucose -> ADP + Beta D glucose 6 phosphate + H+  (cytosol)
   Genes: k141_22_81

3. Hexokinase (D-glucose:ATP)
   ATP + D-Glucose -> ADP + D-Glucose 6-phosphate + H+  (cytosol)
   Genes: k141_22_81

4. Hexokinase (D-fructose:ATP)
   ATP + D-Fructose -> ADP + D-Fructose 6-phosphate + H+  (cytosol)
   Genes: k141_56_11

5. Ribokinase reversible
   ATP + D-Ribose -> ADP + Alpha-D-Ribose 5-phosphate + H+  (cytosol)
   Genes: k141_56_11

Genes: k141_22_81, k141_56_11